Bile Acid Biosynthesis in an organism or community that the file does not name
Subsystem of Model Exported from COBRA Toolbox (Rimmi-K/chkn26), a genome-scale metabolic model of an organism or community that the file does not name. It holds 24 reactions and 12 genes.
The model file names no subsystems; reactions are grouped by the subsystem or pathway that their identifiers have in BiGG, VMH, KEGG or MetaCyc, so a group may be only a fragment of its pathway.

- cholesterol + H+ + NADPH + O2 → H2O + NADP+ + (24S)-24-hydroxycholesterol in the endoplasmic Reticulum. cytochrome P450, family 46, subfamily A, polypeptide 1 (EC 1.14.14.25), encoded by G_423450 [CYP46A1].
- H+ + NADPH + O2 + (24S)-24-hydroxycholesterol → H2O + NADP+ + (24S)-7alpha,24-dihydroxycholesterol in the endoplasmic Reticulum. oxysterol 7-alpha-hydroxylase (EC 1.14.14.26), encoded by G_422058 [CYP39A1].
- cholesterol + H+ + NADPH + O2 → H2O + NADP+ + 25-hydroxycholesterol in the endoplasmic Reticulum. cholesterol 25-hydroxylase (EC 1.14.99.38), encoded by G_423788 [CH25H].
- H+ + NADPH + O2 + 25-hydroxycholesterol → H2O + NADP+ + 7alpha,25-dihydroxycholesterol in the endoplasmic Reticulum. oxysterol 7alpha-hydroxylase (EC 1.14.14.29), encoded by G_420164 [CYP7B1].
- cholesterol + H+ + NADPH + O2 → H2O + NADP+ + 26-hydroxycholesterol in the endoplasmic Reticulum. Cytochrome P450 27 (EC 1.14.15.15), encoded by G_431683 [CYP27A1].
- H+ + NADPH + O2 + 26-hydroxycholesterol → H2O + NADP+ + 7alpha,26-dihydroxycholesterol in the endoplasmic Reticulum. oxysterol 7alpha-hydroxylase (EC 1.14.14.29), encoded by G_420164 [CYP7B1].
- cholesterol + H+ + NADPH + O2 → H2O + NADP+ + 20-hydroxycholesterol in the endoplasmic Reticulum. cytochrome P450, family 7, subfamily A, polypeptide 1 (EC 1.14.14.23), encoded by G_414834 [CYP7A1].
- NADP+ + 20-hydroxycholesterol → H+ + NADPH + 7alpha-hydroxycholest-4-en-3-one in the endoplasmic Reticulum. hydroxy-delta-5-steroid dehydrogenase, 3 beta- and steroid delta-isomerase 7 (EC 1.1.1.181), encoded by G_417505 [HSD3B7L].
- H+ + NADH + O2 + 7alpha-hydroxycholest-4-en-3-one → H2O + NAD+ + 7alpha,12alpha-Dihydroxycholest-4-en-3-one in the endoplasmic Reticulum. sterol 12-alpha-hydroxylase (nadh) (EC 1.14.18.8), encoded by G_425055 [CYP8B1].
- H+ + NADPH + 7alpha-hydroxycholest-4-en-3-one → NADP+ + 7alpha-hydroxy-5beta-cholestan-3-one in the cytosol. aldo-keto reductase family 1, member D1 (delta 4-3-ketosteroid-5-beta-reductase) (EC 1.3.1.3), encoded by G_418107 [AKR1D1].
- H+ + NADPH + 7alpha,12alpha-Dihydroxycholest-4-en-3-one → NADP+ + 7alpha,12alpha-dihydroxy-5beta-cholestan-3-one in the cytosol. aldo-keto reductase family 1, member D1 (delta 4-3-ketosteroid-5-beta-reductase) (EC 1.3.1.3), encoded by G_418107 [AKR1D1].
- H+ + NADPH + O2 + 5beta-cholestane-3alpha,7alpha,12alpha-triol → H2O + NADP+ + 5beta-cholestane-3alpha,7alpha,12alpha,26-tetrol in the endoplasmic Reticulum. 5-beta-cholestane-3-alpha,7-alpha,12-alpha-triol 27-hydroxylase (EC 1.14.15.15), encoded by G_431683 [CYP27A1].
- NADP+ + 5beta-cholestane-3alpha,7alpha,12alpha,26-tetrol → H+ + NADPH + 3alpha,7alpha,12alpha-trihydroxy-5beta-cholestan-26-al in the endoplasmic Reticulum. 5-beta-cholestane-3-alpha,7-alpha,12-alpha-triol 27-hydroxylase (EC 1.14.15.15), encoded by G_431683 [CYP27A1].
- NADPH + O2 + 3alpha,7alpha,12alpha-trihydroxy-5beta-cholestan-26-al → H2O + NADP+ + 3alpha,7alpha,12alpha-Trihydroxy-5beta-cholestanoate in the endoplasmic Reticulum. 5-beta-cholestane-3-alpha,7-alpha,12-alpha-triol 27-hydroxylase (EC 1.14.15.15), encoded by G_431683 [CYP27A1].
- H+ + NADPH + O2 + 5beta-cholestane-3alpha,7alpha-diol → H2O + NADP+ + 5beta-cholestane-3alpha,7alpha,26-triol in the endoplasmic Reticulum. 5-beta-cytochrome P450, family 27, subfamily A, polypeptide 1 (EC 1.14.15.15), encoded by G_431683 [CYP27A1].
- H+ + NADPH + O2 + 5beta-cholestane-3alpha,7alpha,26-triol → 2 H2O + NADP+ + 3alpha,7alpha-dihydroxy-5beta-cholestan-26-al in the endoplasmic Reticulum. 5-beta-cytochrome P450, family 27, subfamily A, polypeptide 1 (EC 1.14.15.15), encoded by G_431683 [CYP27A1].
- NADPH + O2 + 3alpha,7alpha-dihydroxy-5beta-cholestan-26-al → 3alpha,7alpha-Dihydroxy-5beta-cholestanate + H2O + NADP+ in the endoplasmic Reticulum. Cytochrome P450 27 (EC 1.14.15.15), encoded by G_431683 [CYP27A1].
- 3alpha,7alpha,12alpha-Trihydroxy-5beta-cholestanoyl-CoA(S) + FADH2 + O2 → 3alpha,7alpha,12alpha-Trihydroxy-5beta-cholest-24-enoyl-CoA + FAD + 2 H2O in the endosome. acyl-Coenzyme A oxidase 2, branched chain (EC 1.17.99.3), encoded by G_416068 [ACOX2].
- choloyl-CoA(4-) + Glycine → CoA + glycocholate in the endosome. bile acid Coenzyme A: amino acid N-acyltransferase (EC 2.3.1.65), encoded by G_769879 [BAAT].
- choloyl-CoA(4-) + Taurine → CoA + taurocholate in the endosome. bile acid Coenzyme A: amino acid N-acyltransferase (EC 2.3.1.65), encoded by G_769879 [BAAT].
- Chenodeoxyglycocholoyl-CoA + Glycine → CoA + glycochenodeoxycholate in the endosome. bile acid Coenzyme A: amino acid N-acyltransferase (EC 2.3.1.65), encoded by G_769879 [BAAT].
- chenodeoxycholoyl coenzyme a + Glycine → CoA + glycochenodeoxycholate in the endosome. bile acid Coenzyme A: amino acid N-acyltransferase (EC 2.3.1.65), encoded by G_769879 [BAAT].
- 3alpha,7alpha-Dihydroxy-5beta-cholest-24-enoyl-CoA + FADH2 + 0.5 O2 → FAD + 3alpha,7alpha,24-Trihydroxy-5beta-cholestanoyl-CoA in the endosome. acyl-Coenzyme A oxidase 2, branched chain (EC 1.17.99.3), encoded by G_416068 [ACOX2].
- 2 H+ + 2 NADPH + O2 + 3alpha,7alpha,24-Trihydroxy-5beta-cholestanoyl-CoA → 3alpha,7alpha-Dihydroxy-5beta-cholest-24-enoyl-CoA + 3 H2O + 2 NADP+ in the endosome. hydroxysteroid (17-beta) dehydrogenase 4 (EC 1.1.1.35), encoded by G_395785 [HSD17B4].